One subsystem of BO (cumbof/muODE), a genome-scale metabolic model of an organism or community that the file does not name: 3 reactions and 2 genes.

reaction | equation | compartment | EC | gene rule | PMID
pyruvate:thiamin diphosphate acetaldehydetransferase (decarboxylating) | Pyruvate + H+ + TPP → CO2 + 2-Hydroxyethyl-ThPP | cytosol | 2.2.1.6 | CP012938_1_1851 or CP012938_1_2086 | -
4-Methyl-2-oxopentanoate decarboxylase | H+ + 4MOP → CO2 + 3-Methylbutanal | cytosol | 4.1.1.72 | - | -
pyruvate decarboxylase (acetoin-forming) | Pyruvate + H+ + Acetaldehyde → CO2 + ACTN | cytosol | - | CP012938_1_1851 | -

Genes: CP012938_1_1851, CP012938_1_2086

Subsystem: pyruvate fermentation to acetoin III